One subsystem of Path2Models BMID000000141370, a genome-scale metabolic model of Roseiflexus castenholzii (strain DSM 13941 / HLO8): 11 reactions and 26 genes.
The model assigns no subsystems; reactions are grouped by the KEGG pathway of their KEGG reaction, so a group may be only a fragment of its pathway. Arrows are two-way because the pipeline did not curate directions.

- (6R)-5,10-methylenetetrahydrofolate + H2O + glycine <=> L-serine + (6S)-5,6,7,8-tetrahydrofolate in the intracellular. 5,10-Methylenetetrahydrofolate:glycine hydroxymethyltransferase (EC 2.1.2.1), encoded by Rcas_1155 or Rcas_2285 or Rcas_3533 or MetaCyc_GH89_1165_MONOMER. KEGG R00945.
- H2O + gamma-Glutamyl-beta-cyanoalanine <=> H(+) + 3-cyano-L-alaninate + L-glutamate in the intracellular. (5-Glutamyl)-peptide:amino-acid 5-glutamyltransferase (EC 2.3.2.2), encoded by Rcas_1448 or Rcas_1497. KEGG R03970.
- H2O + gamma-glutamyl-beta-aminopropiononitrile <=> β-aminopropionitrile + L-glutamate in the intracellular. gamma-Glutamyl-beta-aminopropiononitrile amidohydrolase (EC 2.3.2.2), encoded by Rcas_1448 or Rcas_1497. KEGG R03971.
- H2O + linamarin <=> beta-D-glucose + 2-hydroxy-2-methylpropanenitrile in the intracellular. RXN-5341.c (EC 3.2.1.21), encoded by Rcas_0521 or Rcas_0901 or Rcas_0919 or Rcas_1932 or MetaCyc_GH89_528_MONOMER. KEGG R10040.
- beta-D-glucose + (2R)-2-hydroxy-2-methylbutanenitrile <=> lotaustralin + H2O in the intracellular. RXN-9674.c (EC 3.2.1.21), encoded by Rcas_0521 or Rcas_0901 or Rcas_0919 or Rcas_1932 or MetaCyc_GH89_528_MONOMER. KEGG R10039.
- H2O + dhurrin <=> beta-D-glucose + (S)-4-hydroxymandelonitrile in the intracellular. RXN-9588.c (EC 3.2.1.-, 3.2.1.21), encoded by Rcas_0521 or Rcas_0901 or Rcas_0919 or Rcas_1932. KEGG R10035.
- H2O + (R)-amygdalin <=> (R)-prunasin + D-glucopyranose in the intracellular. amygdalin beta-glucosidase (EC 3.2.1.117, 3.2.1.21), encoded by Rcas_0521 or Rcas_0901 or Rcas_0919 or Rcas_1932. KEGG R02985.
- H2O + (R)-prunasin <=> mandelonitrile + D-glucopyranose in the intracellular. (R)-Prunasin beta-D-glucohydrolase (EC 3.2.1.118, 3.2.1.21), encoded by Rcas_0521 or Rcas_0901 or Rcas_0919 or Rcas_1932. KEGG R02558.
- formamide + H2O <=> NH4(+) + formate in the intracellular. Formamide amidohydrolase (EC 3.5.1.49), encoded by MetaCyc_GH89_1353_MONOMER. KEGG R00524.
- NH4(+) + L-aspartate(1-) <=> L-asparagine zwitterion + H2O in the intracellular. L-Asparagine amidohydrolase (EC 3.5.1.1, 3.5.1.38, 3.5.5.4), encoded by Rcas_1297 or Rcas_0489 or Rcas_0764 or Rcas_0793 or Rcas_2336 or Rcas_3021 or MetaCyc_GH89_1313_MONOMER or MetaCyc_GH89_349_MONOMER or MetaCyc_GH89_4487_MONOMER. KEGG R00485.
- H(+) + diphosphate(3-) + AMP + L-asparagine zwitterion <=> NH4(+) + ATP + L-aspartate(1-) in the intracellular. L-aspartate:ammonia ligase (AMP-forming) (EC 6.3.1.1, 6.3.5.4), encoded by Rcas_0489 or Rcas_0764 or Rcas_0793 or Rcas_1297 or Rcas_2336 or Rcas_3021 or MetaCyc_GH89_496_MONOMER or MetaCyc_GH89_2361_MONOMER or MetaCyc_GH89_774_MONOMER or MetaCyc_GH89_803_MONOMER or MetaCyc_GH89_3061_MONOMER. KEGG R00483.

Subsystem: Cyanoamino acid metabolism